Arginine and proline metabolism in Bifidobacterium pullorum subsp. gallinarum
Subsystem of 78344.0 (lanl/friendlyNets), a genome-scale metabolic model of Bifidobacterium pullorum subsp. gallinarum. It holds 18 reactions and 12 genes.
The model file names no subsystems; reactions are grouped by the subsystem or pathway that their identifiers have in BiGG, VMH, KEGG or MetaCyc, so a group may be only a fragment of its pathway.

reaction | equation | compartment | EC | gene rule | PMID
rxn01637_c0: N2-Acetyl-L-ornithine:2-oxoglutarate aminotransferase | 2-Oxoglutarate + N-Acetylornithine <-> 2-Acetamido-5-oxopentanoate + L-Glutamate | cytosol | 2.6.1.11 | WP_129237701.1 | -
rxn00179_c0: ATP:L-glutamate 5-phosphotransferase | L-Glutamate + ATP -> L-Glutamyl 5-phosphate + ADP | cytosol | 2.7.2.11 | WP_129238386.1 | -
rxn02373_c0: L-glutamate-5-semialdehyde:NADP+ 5-oxidoreductase (phosphorylating) | NADPH + H+ + L-Glutamyl 5-phosphate -> L-Glutamate5-semialdehyde + NADP + Phosphate | cytosol | 1.2.1.41 | WP_164999763.1 | -
rxn02374_c0: L-glutamate 5-semialdehyde dehydratase (spontaneous) | L-Glutamate5-semialdehyde -> H2O + H+ + 1-Pyrroline-5-carboxylate | cytosol | - | - | -
rxn00931_c0: L-Proline:NADP+ 5-oxidoreductase | NADP + L-Proline <-> 1-Pyrroline-5-carboxylate + NADPH + 2 H+ | cytosol | 1.5.1.2 | WP_129237171.1 | -
rxn00929_c0: L-Proline:NAD+ 5-oxidoreductase | NAD + L-Proline <-> NADH + 2 H+ + 1-Pyrroline-5-carboxylate | cytosol | 1.5.1.2 | WP_129237171.1 | -
rxn00192_c0: Acetyl-CoA:L-glutamate N-acetyltransferase | Acetyl-CoA + L-Glutamate -> N-Acetyl-L-glutamate + CoA + H+ | cytosol | 2.3.1.1 | WP_129236746.1 or WP_240685272.1 or WP_129237702.1 | -
rxn01636_c0: N2-Acetyl-L-ornithine:L-glutamate N-acetyltransferase | N-Acetylornithine + L-Glutamate <-> Ornithine + N-Acetyl-L-glutamate | cytosol | 2.3.1.35 | WP_129237702.1 | -
rxn00469_c0: N2-Acetyl-L-ornithine amidohydrolase | H2O + N-Acetylornithine <-> Acetate + Ornithine | cytosol | 3.5.1.14, 3.5.1.16 | WP_033505860.1 | -
rxn15972_c0: N-acetyl-L-citrulline amidohydrolase | N-Acetyl-L-citrulline + H2O <-> Acetate + Citrulline | cytosol | 3.5.1.16 | WP_033505860.1 | -
rxn01019_c0: Carbamoyl-phosphate:L-ornithine carbamoyltransferase | Ornithine + Carbamoylphosphate -> Phosphate + H+ + Citrulline | cytosol | 2.1.3.3 | WP_129237700.1 | -
rxn00470_c0: L-ornithine carboxy-lyase (putrescine-forming) | Ornithine + H+ -> CO2 + Putrescine | cytosol | 4.1.1.17 | - | -
rxn15947_c0: carboxyspermidine:NADP+ oxidoreductase | NADPH + H+ + Putrescine + L-Aspartate4-semialdehyde -> H2O + NADP + (2S)-2-amino-5-[(3-aminopropyl)amino]pentanoate | cytosol | 1.5.1.-, 1.5.1.43 | - | -
rxn15949_c0: carboxyspermidine carboxy-lyase (spermidine-forming) | (2S)-2-amino-5-[(3-aminopropyl)amino]pentanoate + H+ -> CO2 + Spermidine | cytosol | 4.1.1.-, 4.1.1.96 | - | -
rxn01917_c0: ATP:N-acetyl-L-glutamate 5-phosphotransferase | ATP + N-Acetyl-L-glutamate <-> n-acetylglutamyl-phosphate + ADP | cytosol | 2.7.2.8 | WP_193349084.1 | -
rxn02465_c0: N-acetyl-L-glutamate-5-semialdehyde:NADP+ 5-oxidoreductase (phosphrylating) | NADPH + H+ + n-acetylglutamyl-phosphate -> NADP + Phosphate + 2-Acetamido-5-oxopentanoate | cytosol | 1.2.1.38 | WP_129237703.1 | -
rxn01459_c0: 4-Aminobutyraldehyde:NAD+ oxidoreductase | 4-Aminobutanal + H2O + NADP -> GABA + NADPH + 2 H+ | cytosol | 1.2.1.3 | WP_129237818.1 | -
rxn01851_c0: 4-aminobutanal:NAD+ 1-oxidoreductase | H2O + NAD + 4-Aminobutanal -> NADH + 2 H+ + GABA | cytosol | 1.2.1.-, 1.2.1.19, 1.2.1.3 | WP_129237818.1 | -